# Cardiolipin Biosynthesis CL(a-13:0/i-19:0/i-20:0/a-25:0)[rac] (SMP0468583)

Organism: Homo sapiens
Category: Metabolite Pathway / Metabolic

## Summary
Cardiolipin (CL) is an important component of the inner mitochondrial membrane where it constitutes about 20% of the total lipid composition. It is essential for the optimal function of numerous enzymes that are involved in mitochondrial energy metabolism (Wikipedia). Cardiolipin biosynthesis occurs mainly in the mitochondria, but there also exists an alternative synthesis route for CDP-diacylglycerol that takes place in the endoplasmic reticulum. This second route may supplement this pathway. All membrane-localized enzymes are coloured dark green in the image. First, dihydroxyacetone phosphate (or glycerone phosphate) from glycolysis is used by the cytosolic enzyme glycerol-3-phosphate dehydrogenase [NAD(+)] to synthesize sn-glycerol 3-phosphate. Second, the mitochondrial outer membrane enzyme glycerol-3-phosphate acyltransferase esterifies an acyl-group to the sn-1 position of sn-glycerol 3-phosphate to form 1-acyl-sn-glycerol 3-phosphate (lysophosphatidic acid or LPA). Third, the enzyme 1-acyl-sn-glycerol-3-phosphate acyltransferase converts LPA into phosphatidic acid (PA or 1,2-diacyl-sn-glycerol 3-phosphate) by esterifying an acyl-group to the sn-2 position of the glycerol backbone. PA is then transferred to the inner mitochondrial membrane to continue cardiolipin synthesis. Fourth, magnesium-dependent phosphatidate cytidylyltransferase catalyzes the conversion of PA into CDP-diacylglycerol. Fifth, CDP-diacylglycerol--glycerol-3-phosphate 3-phosphatidyltransferase synthesizes phosphatidylglycerophosphate (PGP). Sixth, phosphatidylglycerophosphatase and protein-tyrosine phosphatase dephosphorylates PGP to form phosphatidylglycerol (PG). Last, cardiolipin synthase catalyzes the synthesis of cardiolipin by transferring a phosphatidyl group from a second CDP-diacylglycerol to PG. It requires a divalent metal cation cofactor.

## References
PMID 16678169, PMID 21173190, PMID 22409430, PMID 16460752, PMID 24549054, PMID 7772607, PMID 14702039, PMID 17974005